One subsystem of AGORA2 Salmonella enterica subsp enterica serovar Hadar str 2011K 0112, a genome-scale metabolic model of Salmonella enterica subsp enterica serovar Hadar str 2011K 0112, version 2.01: 5 reactions and 6 genes.

reaction | equation | compartment | EC | gene rule | PMID
Dimethylallyltranstransferase | Dimethylallyl diphosphate + Isopentenyl diphosphate => Geranyl diphosphate + Diphosphate | cytosol | 2.5.1.1 | unknown genes and (B388_RS0104000 or WP_000348074.1) and (WP_001047354.1 or B388_RS0107495) | -
Geranyltranstransferase | Geranyl diphosphate + Isopentenyl diphosphate => Farnesyl diphosphate + Diphosphate | cytosol | 2.5.1.10 | (unknown gene and (B388_RS0104000 or WP_000348074.1) and unknown gene and (B388_RS0107495 or WP_001047354.1)) or (WP_000348074.1 or B388_RS0104000) | -
Farnesyltranstransferase | Farnesyl diphosphate + Isopentenyl diphosphate => 2-trans,6-trans,10-trans-geranylgeranyl diphosphate(3-) + Diphosphate | cytosol | 2.5.1.29 | B388_RS0107495 or WP_001047354.1 | -
Farnesyltranstransferase (Trans, Trans, Cis-Geranylgeranyl Diphosphate-Generating) | Farnesyl diphosphate + Isopentenyl diphosphate => Diphosphate + trans,trans,cis-Geranylgeranyl diphosphate | cytosol | 2.5.1.- | B388_RS0100105 | -
Squalene epoxidase (nad[c]) | proton + Nicotinamide adenine dinucleotide - reduced + O2 + squalene => (S)-2,3-epoxysqualene + Water + Nicotinamide adenine dinucleotide | cytosol | - | WP_000826818.1 | -

Subsystem: Cholesterol metabolism